One subsystem of 2702.174 (emmamglass/Gardnerella_Pangenome), a genome-scale metabolic model of Gardnerella vaginalis: 17 reactions and 21 genes.
The model file names no subsystems; reactions are grouped by the subsystem or pathway that their identifiers have in BiGG, VMH, KEGG or MetaCyc, so a group may be only a fragment of its pathway.
Identifiers like bths:CNY62_11350 are KEGG genes, often of other species, which seem to stand in for this genome's matching genes.

- 3-Phosphoglycerate ⇌ 2-Phospho-D-glycerate in the cytosol. 2-Phospho-D-glycerate 2,3-phosphomutase (EC 5.4.2.1, 5.4.2.11, 5.4.2.12), encoded by bths:CNY62_11350 or bcho:BcFMB_06125 or gvg:HMPREF0421_20538 or mib:UY43_C0001G0586.
- 2-Phospho-D-glycerate ⇌ H2O + Phosphoenolpyruvate in the cytosol. 14-3-2-protein (EC 4.2.1.11), encoded by gva:HMPREF0424_0662.
- ADP + Phosphoenolpyruvate + H+ ⇌ ATP + Pyruvate in the cytosol. ATP:pyruvate 2-O-phosphotransferase (EC 2.7.1.40), encoded by gva:HMPREF0424_0607.
- L-Lactate + NAD ⇌ NADH + Pyruvate + H+ in the cytosol. (S)-Lactate:NAD+ oxidoreductase (EC 1.1.1.27), encoded by gva:HMPREF0424_0663.
- Pyruvate + TPP + H+ → CO2 + 2-Hydroxyethyl-ThPP in the cytosol. pyruvate dehydrogenase E1 component alpha subunit (EC 1.2.4.1, 2.2.1.6, 4.1.1.1), encoded by gva:HMPREF0424_1043.
- Glucose-1-phosphate ⇌ D-glucose-6-phosphate in the cytosol. Phosphoglucomutase (EC 5.4.2.2, 5.4.2.5), encoded by gvg:HMPREF0421_20388 or sll:SLITO_v1c08020.
- D-glucose-6-phosphate ⇌ beta-D-Glucose 6-phosphate in the cytosol. Glucose-6-Phosphate Isomerase (EC 5.1.3.15, 5.3.1.9), encoded by sniv:SFSGTM_15350 or gva:HMPREF0424_0343.
- beta-D-Glucose 6-phosphate ⇌ D-fructose-6-phosphate in the cytosol. Glucose-6-Phosphate Isomerase (EC 5.3.1.9), encoded by sniv:SFSGTM_15350 or gva:HMPREF0424_0343.
- 1,6-di-O-phosphonato-beta-D-fructofuranose ⇌ Glycerone-phosphate + Glyceraldehyde3-phosphate in the cytosol. 1,6-Diphosphofructose aldolase (EC 4.1.2.13), encoded by gva:HMPREF0424_0114.
- Glyceraldehyde3-phosphate ⇌ Glycerone-phosphate in the cytosol. Triosephosphate Isomerase (EC 5.3.1.1), encoded by tgy:X802_05030 or gva:HMPREF0424_0907.
- NAD + Phosphate + Glyceraldehyde3-phosphate ⇌ 1,3-Bisphospho-D-glycerate + NADH + H+ in the cytosol. 3-phosphoglyceraldehyde dehydrogenase (EC 1.2.1.12, 1.2.1.59), encoded by gva:HMPREF0424_0471.
- ATP + 3-Phosphoglycerate ⇌ ADP + 1,3-Bisphospho-D-glycerate in the cytosol. 3-PGK (EC 2.7.2.3), encoded by gva:HMPREF0424_0908 or dsd:GD606_04755.
- H2O + Glucose-1-phosphate → Phosphate + ALPHA-D-GLUCOSE in the cytosol. Alpha-D-Glucose-1-Phosphate Phosphohydrolase (EC 3.1.3.10), encoded by gvh:HMPREF9231_1023.
- ALPHA-D-GLUCOSE → 6-O-phosphonato-alpha-D-glucopyranose in the cytosol. Polyphosphate:D-glucose 6-phosphotransferase (EC 2.7.1.63), encoded by gva:HMPREF0424_0820.
- 6-O-phosphonato-alpha-D-glucopyranose ⇌ 6-O-phosphonato-beta-D-fructofuranose in the cytosol. RXN-6182 (EC 5.3.1.9), encoded by sniv:SFSGTM_15350 or gva:HMPREF0424_0343.
- Ethanol + NAD ⇌ NADH + H+ + Acetaldehyde in the cytosol. ALCOHOL-DEHYDROG-RXN (EC 1.1.1.1, 1.1.1.71), encoded by gva:HMPREF0424_0254.
- beta-D-Glucose → beta-D-Glucose 6-phosphate in the cytosol. Polyphosphate:D-glucose 6-phosphotransferase (EC 2.7.1.63), encoded by gva:HMPREF0424_0820.

Subsystem: Glycolysis / Gluconeogenesis